A KEGG organism pathway
Organism: Listeria monocytogenes 08-5923 (serotype 1/2a) (Prokaryotes > Bacteria > Bacilli > Listeria)
Derived from the reference map by orthology, which does not show that the pathway is active here.

Reaction sequence 1:
Step 1: GTP => (8S)-3',8-Cyclo-7,8-dihydroguanosine 5'-triphosphate. GTP + S-Adenosyl-L-methionine + Reduced acceptor <=> (8S)-3',8-Cyclo-7,8-dihydroguanosine 5'-triphosphate + 5'-Deoxyadenosine + L-Methionine + Acceptor (R09394, EC 4.1.99.22). Catalysed by GTP 3',8-cyclase: moaA (LM5923_1084).
Step 2: (8S)-3',8-Cyclo-7,8-dihydroguanosine 5'-triphosphate => Precursor Z. (8S)-3',8-Cyclo-7,8-dihydroguanosine 5'-triphosphate + H2O <=> Precursor Z + Diphosphate (R11372, EC 4.6.1.17). Catalysed by cyclic pyranopterin monophosphate synthase: moaC (LM5923_1083).
Step 3: Precursor Z => Molybdopterin. Precursor Z + 2 Thiocarboxy-[sulfur-carrier protein] <=> Molybdopterin + 2 Sulfur-carrier protein (R09395, EC 2.8.1.12). Catalysed by molybdopterin synthase catalytic subunit: LM5923_1081.
Step 4: Molybdopterin => Adenylated molybdopterin. ATP + Molybdopterin <=> Diphosphate + Adenylated molybdopterin (R09726, EC 2.7.7.75). Catalysed by molybdopterin adenylyltransferase: LM5923_1085.
Step 5: Adenylated molybdopterin => Molybdoenzyme molybdenum cofactor. Adenylated molybdopterin + Molybdate <=> Molybdoenzyme molybdenum cofactor + AMP + H2O (R09735, EC 2.10.1.1). Catalysed by molybdopterin molybdotransferase: LM5923_1079.

Reaction sequence 2 (genes listed for only part of it):
Step 1: GTP => Formamidopyrimidine nucleoside triphosphate. GTP + H2O <=> Formamidopyrimidine nucleoside triphosphate (R00428, EC 3.5.4.16). Catalysed by GTP cyclohydrolase IA: folE (LM5923_2085).
Step 2: Formamidopyrimidine nucleoside triphosphate => 2,5-Diaminopyrimidine nucleoside triphosphate. Formamidopyrimidine nucleoside triphosphate + H2O <=> 2,5-Diaminopyrimidine nucleoside triphosphate + Formate (R05046, EC 3.5.4.16). Catalysed by GTP cyclohydrolase IA: folE.
Step 3: 2,5-Diaminopyrimidine nucleoside triphosphate <=> 2,5-Diamino-6-(5'-triphosphoryl-3',4'-trihydroxy-2'-oxopentyl)-amino-4-oxopyrimidine (R05048, EC 3.5.4.16). Catalysed by GTP cyclohydrolase IA: folE.
Step 4: 2,5-Diamino-6-(5'-triphosphoryl-3',4'-trihydroxy-2'-oxopentyl)-amino-4-oxopyrimidine => 7,8-Dihydroneopterin 3'-triphosphate. 7,8-Dihydroneopterin 3'-triphosphate + H2O <=> 2,5-Diamino-6-(5'-triphosphoryl-3',4'-trihydroxy-2'-oxopentyl)-amino-4-oxopyrimidine (R04639, EC 3.5.4.16). Catalysed by GTP cyclohydrolase IA: folE.
Step 5: 7,8-Dihydroneopterin 3'-triphosphate => Dihydroneopterin phosphate. Reaction R04638. No gene is listed for this step.
Step 6: Dihydroneopterin phosphate => 7,8-Dihydroneopterin. Reaction R04621. No gene is listed for this step.
Step 7: 7,8-Dihydroneopterin => 6-(Hydroxymethyl)-7,8-dihydropterin. 7,8-Dihydroneopterin <=> Glycolaldehyde + 6-(Hydroxymethyl)-7,8-dihydropterin (R03504, EC 4.1.2.25). Catalysed by 7,8-dihydroneopterin aldolase/epimerase/oxygenase: folA (LM5923_2741).
Step 8: 6-(Hydroxymethyl)-7,8-dihydropterin => 6-Hydroxymethyl-7,8-dihydropterin diphosphate. ATP + 6-(Hydroxymethyl)-7,8-dihydropterin <=> AMP + 6-Hydroxymethyl-7,8-dihydropterin diphosphate (R03503, EC 2.7.6.3). Catalysed by 2-amino-4-hydroxy-6-hydroxymethyldihydropteridine diphosphokinase: folK (LM5923_2740).
Step 9: From the product of step 7: 6-(Hydroxymethyl)-7,8-dihydropterin => Dihydropteroate. 6-(Hydroxymethyl)-7,8-dihydropterin + 4-Aminobenzoate <=> Dihydropteroate + H2O (R03066, EC 2.5.1.15). Catalysed by dihydropteroate synthase: sul (LM5923_2742).
Step 10: From the product of step 8: 6-Hydroxymethyl-7,8-dihydropterin diphosphate => Dihydropteroate. 6-Hydroxymethyl-7,8-dihydropterin diphosphate + 4-Aminobenzoate <=> Diphosphate + Dihydropteroate (R03067, EC 2.5.1.15). Catalysed by dihydropteroate synthase: sul.
Step 11: Dihydropteroate => Dihydrofolate. ATP + Dihydropteroate + L-Glutamate <=> ADP + Orthophosphate + Dihydrofolate (R02237, EC 6.3.2.12, 6.3.2.17). Catalysed by dihydrofolate synthase / folylpolyglutamate synthase: folC (LM5923_1649).
Step 12: Dihydrofolate <=> Tetrahydrofolate. Tetrahydrofolate + NAD+ <=> Dihydrofolate + NADH + H+ (R00936, EC 1.5.1.3). Catalysed by dihydrofolate reductase: LM5923_2026. Alternatively: Tetrahydrofolate + NADP+ <=> Dihydrofolate + NADPH + H+ (R00939, EC 1.5.1.3). Catalysed by dihydrofolate reductase: LM5923_2026.

Further reactions:
* 7,8-Dihydroneopterin => 7,8-Dihydroxanthopterin. 7,8-Dihydroneopterin + Oxygen <=> 7,8-Dihydroxanthopterin + Formate + Glycolaldehyde (R11037, EC 1.13.11.81). Catalysed by 7,8-dihydroneopterin aldolase/epimerase/oxygenase: folA.
* 7,8-Dihydroneopterin <=> 7,8-Dihydromonapterin (R11073, EC 5.1.99.8). Catalysed by 7,8-dihydroneopterin aldolase/epimerase/oxygenase: folA.
* Dihydrofolate <=> Folate. Dihydrofolate + NAD+ <=> Folate + NADH + H+ (R02235, EC 1.5.1.3). Catalysed by dihydrofolate reductase: LM5923_2026.
* Folate => Tetrahydrofolate. Tetrahydrofolate + 2 NAD+ <=> Folate + 2 NADH + 2 H+ (R00937, EC 1.5.1.3). Catalysed by dihydrofolate reductase: LM5923_2026.
* Tetrahydrofolate <=> THF-L-glutamate. ATP + Tetrahydrofolate + L-Glutamate <=> ADP + Orthophosphate + THF-L-glutamate (R00942, EC 6.3.2.17). Catalysed by dihydrofolate synthase / folylpolyglutamate synthase: folC.
* Folate => Tetrahydrofolate. Tetrahydrofolate + 2 NADP+ <=> Folate + 2 NADPH + 2 H+ (R00940, EC 1.5.1.3). Catalysed by dihydrofolate reductase: LM5923_2026.
* Dihydrofolate <=> Folate. Dihydrofolate + NADP+ <=> Folate + NADPH + H+ (R02236, EC 1.5.1.3). Catalysed by dihydrofolate reductase: LM5923_2026.
* 7,8-Dihydrobiopterin => Tetrahydrobiopterin. Tetrahydrobiopterin + NADP+ <=> 7,8-Dihydrobiopterin + NADPH + H+ (R11765, EC 1.5.1.3). Catalysed by dihydrofolate reductase: LM5923_2026.
* Molybdoenzyme molybdenum cofactor => Guanylyl molybdenum cofactor. Molybdoenzyme molybdenum cofactor + GTP <=> Guanylyl molybdenum cofactor + Diphosphate (R11581, EC 2.7.7.77). Catalysed by molybdenum cofactor guanylyltransferase: LM5923_1075.
* Chorismate => 4-Amino-4-deoxychorismate. Chorismate + L-Glutamine <=> 4-Amino-4-deoxychorismate + L-Glutamate (R01716, EC 2.6.1.85). Catalysed by para-aminobenzoate synthetase / 4-amino-4-deoxychorismate lyase: LM5923_0109.
* 4-Amino-4-deoxychorismate => 4-Aminobenzoate. 4-Amino-4-deoxychorismate <=> 4-Aminobenzoate + Pyruvate (R05553, EC 4.1.3.38). Catalysed by para-aminobenzoate synthetase / 4-amino-4-deoxychorismate lyase: LM5923_0109.
* THF-polyglutamate <=> THF-polyglutamate. ATP + THF-polyglutamate(n) + L-Glutamate <=> ADP + Orthophosphate + THF-polyglutamate(n+1) (R04241, EC 6.3.2.17). Catalysed by dihydrofolate synthase / folylpolyglutamate synthase: folC.

This pathway is Folate biosynthesis - Listeria monocytogenes 08-5923 (serotype 1/2a).
KEGG pathway lmy00790
Class: Metabolism > Metabolism of cofactors and vitamins

Modules complete in this genome:
* Molybdenum cofactor biosynthesis, GTP => molybdenum cofactor (M00880)
